Path2Models BMID000000141838: Pantothenate and CoA biosynthesis
Organism: Geodermatophilus obscurus (strain ATCC 25078 / DSM 43160 / JCM 3152 / G-20)
20 reactions and 37 genes.
The model assigns no subsystems; reactions are grouped by the KEGG pathway of their KEGG reaction, so a group may be only a fragment of its pathway. Arrows are two-way because the pipeline did not curate directions.

1. pyruvate:pyruvate acetaldehydetransferase (decarboxylating) (MNXR392_i), EC 2.2.1.6, 4.1.3.18
   H(+) + 2 pyruvate <-> CO(2) + 2-acetyllactate  (intracellular)
   Genes: Gobs_1143 or Gobs_3087 or Gobs_4072 or Gobs_4073 or MetaCyc_GI00_4121_MONOMER

2. 2,3-Dihydroxy-3-methylbutanoate:NADP+ oxidoreductase (isomerizing) (MNXR3145_i), EC 1.1.1.86
   H(+) + 2-acetyllactate + NADPH <-> NADP(+) + 2,3-dihydroxy-3-methylbutanoate  (intracellular)
   Genes: Gobs_4071 or MetaCyc_GI00_4120_MONOMER

3. 2,3-Dihydroxy-3-methylbutanoate hydro-lyase (MNXR1535_i), EC 4.2.1.9
   2,3-dihydroxy-3-methylbutanoate <-> H2O + 3-methyl-2-oxobutanoate  (intracellular)
   Genes: Gobs_2442 or Gobs_4076 or MetaCyc_GI00_2470_MONOMER or MetaCyc_GI00_4125_MONOMER

4. L-Valine:2-oxoglutarate aminotransferase (MNXR32586_i), EC 2.6.1.42, 2.6.1.6
   3-methyl-2-oxobutanoate + L-glutamate <-> L-valine zwitterion + 2-oxoglutarate  (intracellular)
   Genes: Gobs_3957 or Gobs_4753 or MetaCyc_GI00_4003_MONOMER

5. 5,10-Methylenetetrahydrofolate:3-methyl-2-oxobutanoate hydroxymethyltransferase (MNXR3626_i), EC 2.1.2.11
   (6R)-5,10-methylenetetrahydrofolate + H2O + 3-methyl-2-oxobutanoate <-> (6S)-5,6,7,8-tetrahydrofolate + 2-dehydropantoate  (intracellular)
   Genes: Gobs_3402 or MetaCyc_GI00_3440_MONOMER

6. (R)-Pantoate:NADP+ 2-oxidoreductase (MNXR1788_i), EC 1.1.1.169
   H(+) + NADPH + 2-dehydropantoate <-> NADP(+) + (R)-pantoate  (intracellular)
   Genes: Gobs_3881 or MetaCyc_GI00_3924_MONOMER

7. (R)-Pantoate:beta-alanine ligase (AMP-forming) (MNXR4088_i), EC 6.3.2.1
   H(+) + diphosphate(3-) + AMP + (R)-pantothenate <-> beta-alanine zwitterion + ATP + (R)-pantoate  (intracellular)
   Genes: Gobs_0632 or MetaCyc_GI00_645_MONOMER

8. L-aspartate 1-carboxy-lyase (beta-alanine-forming) (MNXR855_i), EC 4.1.1.11, 4.1.1.15
   H(+) + L-aspartate(1-) <-> CO(2) + beta-alanine zwitterion  (intracellular)
   Genes: Gobs_0633 or MetaCyc_GI00_646_MONOMER

9. Pantothenate amidohydrolase (MNXR6078_i), EC 3.5.1.22
   H2O + (R)-pantothenate <-> beta-alanine zwitterion + (R)-pantoate  (intracellular)
   Genes: Gobs_0632

10. N-[(R)-4'-Phosphopantothenoyl]-L-cysteine carboxy-lyase (MNXR4382_i), EC 4.1.1.36
   H(+) + N-[(R)-4-phosphonatopantothenoyl]-L-cysteinate <-> CO(2) + D-pantetheine 4'-phosphate  (intracellular)
   Genes: Gobs_3125 or MetaCyc_GI00_3158_MONOMER

11. ATP:pantothenate 4'-phosphotransferase (MNXR5843_i), EC 2.7.1.33, 2.7.1.34
   H(+) + D-pantetheine 4'-phosphate + ADP <-> pantetheine + ATP  (intracellular)
   Genes: Gobs_0636 or Gobs_2721

12. ATP:pantetheine-4'-phosphate adenylyltransferase (MNXR4514_i), EC 2.7.7.3
   H(+) + ATP + D-pantetheine 4'-phosphate <-> diphosphate(3-) + 3'-dephospho-CoA(2-)  (intracellular)
   Genes: Gobs_4033 or MetaCyc_GI00_4079_MONOMER

13. ATP:dephospho-CoA 3'-phosphotransferase (MNXR1772_i), EC 2.7.1.24
   H(+) + CoA + ADP <-> ATP + 3'-dephospho-CoA(2-)  (intracellular)
   Genes: Gobs_3196 or MetaCyc_GI00_3233_MONOMER

14. Dephospho-CoA nucleotidohydrolase (MNXR1773_i), EC 3.6.1.9
   H2O + 3'-dephospho-CoA(2-) <-> 2 H(+) + AMP + D-pantetheine 4'-phosphate  (intracellular)
   Genes: Gobs_4033

15. [Acyl-carrier-protein] 4'-pantetheine-phosphohydrolase (MNXR35616_i), EC 3.1.4.14
   H2O + holo-[acyl-carrier protein] <-> apo-[acyl-carrier protein] + D-pantetheine 4'-phosphate  (intracellular)

16. CoA:apo-[acyl-carrier-protein] pantetheinephosphotransferase (MNXR35618_i), EC 2.7.8.-, 2.7.8.7
   CoA + apo-[acyl-carrier protein] <-> adenosine 3',5'-bisphosphate + holo-[acyl-carrier protein]  (intracellular)
   Genes: Gobs_4464 or Gobs_3078 or MetaCyc_GI00_451_MONOMER or MetaCyc_GI00_934_MONOMER or MetaCyc_GI00_3111_MONOMER or MetaCyc_GI00_4516_MONOMER

17. (R)-4'-Phosphopantothenate:L-cysteine ligase (MNXR4401_i), EC 6.3.2.5
   H(+) + diphosphate(3-) + AMP + N-[(R)-4-phosphonatopantothenoyl]-L-cysteinate <-> ATP + (R)-4'-phosphopantothenate + L-cysteine zwitterion  (intracellular)
   Genes: Gobs_3125

18. (R)-4'-Phosphopantothenate:L-cysteine ligase (MNXR4400_i), EC 6.3.2.5
   (R)-4'-phosphopantothenate + L-cysteine zwitterion + CTP(3-) <-> H(+) + diphosphate(3-) + CMP + N-[(R)-4-phosphonatopantothenoyl]-L-cysteinate  (intracellular)
   Genes: Gobs_3125 or MetaCyc_GI00_3158_MONOMER

19. ATP:pantothenate 4'-phosphotransferase (MNXR15661_i), EC 2.7.1.33
   H(+) + N-[(R)-4-phosphonatopantothenoyl]-L-cysteinate + ADP <-> ATP + N-[(R)-pantothenoyl]-L-cysteinate  (intracellular)
   Genes: Gobs_0636 or Gobs_2721

20. ATP:pantothenate 4'-phosphotransferase (MNXR4362_i), EC 2.7.1.33
   H(+) + (R)-4'-phosphopantothenate + ADP <-> ATP + (R)-pantothenate  (intracellular)
   Genes: Gobs_0636 or Gobs_2721 or MetaCyc_GI00_2750_MONOMER

Genes: Gobs_3957, Gobs_4753, MetaCyc_GI00_4003_MONOMER, Gobs_2442, Gobs_4076, MetaCyc_GI00_2470_MONOMER, MetaCyc_GI00_4125_MONOMER, Gobs_1143, Gobs_3087, Gobs_4072, Gobs_4073, MetaCyc_GI00_4121_MONOMER, Gobs_0632, MetaCyc_GI00_645_MONOMER, Gobs_0633, MetaCyc_GI00_646_MONOMER, Gobs_3196, MetaCyc_GI00_3233_MONOMER, Gobs_4464, Gobs_3078, MetaCyc_GI00_451_MONOMER, MetaCyc_GI00_934_MONOMER, MetaCyc_GI00_3111_MONOMER, MetaCyc_GI00_4516_MONOMER, Gobs_0636, Gobs_2721, Gobs_3125, MetaCyc_GI00_3158_MONOMER, MetaCyc_GI00_2750_MONOMER, Gobs_3881, MetaCyc_GI00_3924_MONOMER, Gobs_3402, MetaCyc_GI00_3440_MONOMER, Gobs_4071, MetaCyc_GI00_4120_MONOMER, Gobs_4033, MetaCyc_GI00_4079_MONOMER